bin17.mdl (vicru93/Community-scale-metabolic-modelling-in-AD): Lysine degradation
Organism: an organism or community that the file does not name
6 reactions and 8 genes.
The model file names no subsystems; reactions are grouped by the subsystem or pathway that their identifiers have in BiGG, VMH, KEGG or MetaCyc, so a group may be only a fragment of its pathway.

1. L-lysine carboxy-lyase (cadaverine-forming) (rxn00322_c0), EC 4.1.1.18
   L-Lysine + H+ => CO2 + Cadaverine  (cytosol)
   Genes: bin17.fa_assembly.RAST.CDS.1327
   Rhea 22355, 22353; KEGG R00462; MetaNetX MNXR101256

2. glutarate-semialdehyde:NAD+ oxidoreductase (rxn01729_c0), EC 1.2.1.20
   H2O + NAD + 5-Oxopentanoate => NADH + 2 H+ + Glutarate  (cytosol)
   Genes: bin17.fa_assembly.RAST.CDS.464
   Rhea 12065, 12067; KEGG R02401; MetaNetX MNXR102248

3. L-Lysine 2,3-aminomutase (rxn00321_c0), EC 5.4.3.2
   L-Lysine <=> L-beta-Lysine  (cytosol)
   Genes: bin17.fa_assembly.RAST.CDS.792_mRNA and bin17.fa_assembly.RAST.CDS.792
   Rhea 19178, 19180; KEGG R00461; MetaNetX MNXR101254

4. (3S)-3,6-Diaminohexanoate 5,6-aminomutase (rxn02344_c0), EC 5.4.3.3
   L-beta-Lysine <=> (3S,5S)-3,5-Diaminocaproate  (cytosol)
   Genes: bin17.fa_assembly.RAST.CDS.788 and bin17.fa_assembly.RAST.CDS.789
   Rhea 21739; KEGG R03275; MetaNetX MNXR108068

5. Butanoyl-CoA:acetoacetate CoA-transferase (rxn00994_c0), EC 2.8.3.9
   Butyrate + Acetoacetyl-CoA => Butyryl-CoA + Acetoacetate  (cytosol)
   Genes: bin17.fa_assembly.RAST.CDS.786_mRNA and bin17.fa_assembly.RAST.CDS.786
   Rhea 12964, 12963; KEGG R01365; MetaNetX MNXR106951

6. 6-Amino-2-oxohexanoate cyclation (rxn02916_c0)
   2-Oxo-6-aminocaproate => H2O + H+ + delta1-Piperideine-2-carboxylate  (cytosol)
   Rhea 31070; KEGG R04175; MetaNetX MNXR95853

Genes: bin17.fa_assembly.RAST.CDS.1327, bin17.fa_assembly.RAST.CDS.464, bin17.fa_assembly.RAST.CDS.792_mRNA, bin17.fa_assembly.RAST.CDS.792, bin17.fa_assembly.RAST.CDS.786_mRNA, bin17.fa_assembly.RAST.CDS.786, bin17.fa_assembly.RAST.CDS.788, bin17.fa_assembly.RAST.CDS.789